Organism: Bos taurus
Category: Metabolic
Propagated by homology from PW036090

Reactions among these elements:
1. Dihydroxyacetone phosphate + NADH => Glycerol 3-phosphate + NAD; enzyme: Glycerol-3-phosphate dehydrogenase [NAD(+)], cytoplasmic (GPD1)
2. Dihomo-γ-Linolenoyl-CoA + Glycerol 3-phosphate => Coenzyme A + LysoPA(20:3(8Z,11Z,14Z)/0:0); enzyme: Glycerol-3-phosphate acyltransferase (GNPAT)
3. LysoPA(20:3(8Z,11Z,14Z)/0:0) + Docosadienoyl-CoA => Coenzyme A + PA(20:3(8Z,11Z,14Z)/22:2(13Z,16Z)); enzyme: 1-Acyl-sn-glycerol-3-phosphate acyltransferase (AGPAT1)
4. PA(20:3(8Z,11Z,14Z)/22:2(13Z,16Z)) + Water => DG(20:3(8Z,11Z,14Z)/22:2(13Z,16Z)/0:0) + Phosphate; enzyme: Phosphatidate phosphatase
5. DG(20:3(8Z,11Z,14Z)/22:2(13Z,16Z)/0:0) + Dihomo-γ-Linolenoyl-CoA => TG(20:3(8Z,11Z,14Z)/22:2(13Z,16Z)/20:3(8Z,11Z,14Z)) + Coenzyme A; enzyme: Diacylglycerol O-acyltransferase

Proteins:
Glycerol-3-phosphate dehydrogenase [NAD(+)], cytoplasmic (GPD1, Q5EA88)

Metabolites:
Coenzyme A; DG(20:3(8Z,11Z,14Z)/22:2(13Z,16Z)/0:0); Dihomo-γ-Linolenoyl-CoA; Dihydroxyacetone phosphate; Docosadienoyl-CoA; Glycerol 3-phosphate; Hydrogen Ion; LysoPA(20:3(8Z,11Z,14Z)/0:0); NAD; NADH; PA(20:3(8Z,11Z,14Z)/22:2(13Z,16Z)); Phosphate; TG(20:3(8Z,11Z,14Z)/22:2(13Z,16Z)/20:3(8Z,11Z,14Z)); Water

Summary:
A triglyceride (TG, triacylglycerol, TAG, or triacylglyceride) is an ester derived from glycerol and three fatty acids. Triglycerides are the main constituents of body fat in humans and other animals, as well as vegetable fat. They are also present in the blood to enable the bidirectional transference of adipose fat and blood glucose from the liver, and are a major component of human skin oils. (Wikipedia) De novo biosynthesis of triglycerides is also known as the phosphatidic acid pathway, and it is mainly associated with the liver and adipose tissue. All membrane-localized enzymes are coloured dark green in the image. First, dihydroxyacetone phosphate (or glycerone phosphate) from glycolysis is used by the cytosolic enzyme glycerol-3-phosphate dehydrogenase [NAD(+)] to synthesize sn-glycerol 3-phosphate. Second, the mitochondrial outer membrane enzyme glycerol-3-phosphate acyltransferase esterifies an acyl-group to the sn-1 position of sn-glycerol 3-phosphate to form 1-acyl-sn-glycerol 3-phosphate (lysophosphatidic acid or LPA). The next three steps are localized to the endoplasmic reticulum membrane. The enzyme 1-acyl-sn-glycerol-3-phosphate acyltransferase converts LPA into phosphatidic acid (1,2-diacyl-sn-glycerol 3-phosphate) by esterifying an acyl-group to the sn-2 position of the glycerol backbone. Next, magnesium-dependent phosphatidate phosphatase catalyzes the conversion of phosphatidic acid into diacylglycerol. Last, the enzyme diacylglycerol O-acyltransferase synthesizes triacylglycerol from diacylglycerol and a fatty acyl-CoA.

Pathway: De Novo Triacylglycerol Biosynthesis TG(20:3(8Z,11Z,14Z)/22:2(13Z,16Z)/20:3(8Z,11Z,14Z)) (PW162381)